# Biosynthesis of secondary metabolites - Pseudomonas aeruginosa c7447m (part 1 of 3)
KEGG pathway paec01110
Organism: Pseudomonas aeruginosa c7447m (Prokaryotes > Bacteria > other Gammaproteobacteria > Pseudomonas)
Projected from a reference pathway through KEGG orthologs, so not all of it need apply to this organism.
Class: Pathway map

[Valine/isoleucine biosynthesis, pyruvate => valine / 2-oxobutanoate => isoleucine (module M00019, complete in this genome)]
1. Pyruvate <=> (S)-2-Acetolactate. (S)-2-Acetolactate + CO2 <=> 2 Pyruvate (R00226, EC 2.2.1.6). Catalysed by acetolactate synthase I/II/III large subunit: M802_1455, M802_2097, M802_3628, M802_4310, ilvB (M802_4857); acetolactate synthase I/III small subunit: ilvN (M802_4856).
2. (S)-2-Acetolactate <=> 3-Hydroxy-3-methyl-2-oxobutanoic acid (R05071, EC 1.1.1.86). Catalysed by ketol-acid reductoisomerase: ilvC (M802_4855).
3. 3-Hydroxy-3-methyl-2-oxobutanoic acid <=> (R)-2,3-Dihydroxy-3-methylbutanoate. (R)-2,3-Dihydroxy-3-methylbutanoate + NADP+ <=> 3-Hydroxy-3-methyl-2-oxobutanoic acid + NADPH + H+ (R04440, EC 1.1.1.86). Catalysed by ketol-acid reductoisomerase: ilvC.
  Alternative to steps 2-3: (S)-2-Acetolactate => (R)-2,3-Dihydroxy-3-methylbutanoate. (R)-2,3-Dihydroxy-3-methylbutanoate + NADP+ <=> (S)-2-Acetolactate + NADPH + H+ (R04439, EC 1.1.1.86). Catalysed by ketol-acid reductoisomerase: ilvC.
4. (R)-2,3-Dihydroxy-3-methylbutanoate <=> 3-Methyl-2-oxobutanoic acid. (R)-2,3-Dihydroxy-3-methylbutanoate <=> 3-Methyl-2-oxobutanoic acid + H2O (R04441, EC 4.2.1.9). Catalysed by dihydroxy-acid dehydratase: ilvD (M802_361).
5. 3-Methyl-2-oxobutanoic acid <=> L-Valine. L-Valine + 2-Oxoglutarate <=> 3-Methyl-2-oxobutanoic acid + L-Glutamate (R01214, EC 2.6.1.42). Catalysed by branched-chain amino acid aminotransferase: ilvE (M802_5184).
6. New starting compound: 2-Oxobutanoate <=> (S)-2-Aceto-2-hydroxybutanoate. Pyruvate + 2-Oxobutanoate <=> (S)-2-Aceto-2-hydroxybutanoate + CO2 (R08648, EC 2.2.1.6). Catalysed by acetolactate synthase I/II/III large subunit: M802_1455, M802_2097, M802_3628, M802_4310, ilvB; acetolactate synthase I/III small subunit: ilvN.
7. (S)-2-Aceto-2-hydroxybutanoate <=> (R)-3-Hydroxy-3-methyl-2-oxopentanoate (R05069, EC 1.1.1.86). Catalysed by ketol-acid reductoisomerase: ilvC.
8. (R)-3-Hydroxy-3-methyl-2-oxopentanoate <=> (R)-2,3-Dihydroxy-3-methylpentanoate. (R)-2,3-Dihydroxy-3-methylpentanoate + NADP+ <=> (R)-3-Hydroxy-3-methyl-2-oxopentanoate + NADPH + H+ (R05068, EC 1.1.1.86). Catalysed by ketol-acid reductoisomerase: ilvC.
9. (R)-2,3-Dihydroxy-3-methylpentanoate <=> (S)-3-Methyl-2-oxopentanoic acid. (R)-2,3-Dihydroxy-3-methylpentanoate <=> (S)-3-Methyl-2-oxopentanoic acid + H2O (R05070, EC 4.2.1.9). Catalysed by dihydroxy-acid dehydratase: ilvD.
10. (S)-3-Methyl-2-oxopentanoic acid <=> L-Isoleucine. L-Isoleucine + 2-Oxoglutarate <=> (S)-3-Methyl-2-oxopentanoic acid + L-Glutamate (R02199, EC 2.6.1.42). Catalysed by branched-chain amino acid aminotransferase: ilvE.

[Histidine biosynthesis, PRPP => histidine (module M00026, complete in this genome)]
1. 5-Phospho-alpha-D-ribose 1-diphosphate <=> 1-(5-Phospho-D-ribosyl)-ATP. 1-(5-Phospho-D-ribosyl)-ATP + Diphosphate <=> ATP + 5-Phospho-alpha-D-ribose 1-diphosphate (R01071, EC 2.4.2.17). Catalysed by ATP phosphoribosyltransferase: hisG (M802_4592); ATP phosphoribosyltransferase regulatory subunit: hisZ (M802_5109).
2. 1-(5-Phospho-D-ribosyl)-ATP <=> Phosphoribosyl-AMP. 1-(5-Phospho-D-ribosyl)-ATP + H2O <=> Phosphoribosyl-AMP + Diphosphate (R04035, EC 3.6.1.31). Catalysed by phosphoribosyl-ATP pyrophosphohydrolase: hisE (M802_5238).
3. Phosphoribosyl-AMP <=> 5-(5-Phospho-D-ribosylaminoformimino)-1-(5-phosphoribosyl)-imidazole-4-carboxamide. Phosphoribosyl-AMP + H2O <=> 5-(5-Phospho-D-ribosylaminoformimino)-1-(5-phosphoribosyl)-imidazole-4-carboxamide (R04037, EC 3.5.4.19). Catalysed by phosphoribosyl-AMP cyclohydrolase: M802_5237.
4. 5-(5-Phospho-D-ribosylaminoformimino)-1-(5-phosphoribosyl)-imidazole-4-carboxamide <=> N-(5'-Phospho-D-1'-ribulosylformimino)-5-amino-1-(5''-phospho-D-ribosyl)-4-imidazolecarboxamide (R04640, EC 5.3.1.16). Catalysed by phosphoribosylformimino-5-aminoimidazole carboxamide ribotide isomerase: hisA (M802_5312).
5. N-(5'-Phospho-D-1'-ribulosylformimino)-5-amino-1-(5''-phospho-D-ribosyl)-4-imidazolecarboxamide <=> D-erythro-1-(Imidazol-4-yl)glycerol 3-phosphate. N-(5'-Phospho-D-1'-ribulosylformimino)-5-amino-1-(5''-phospho-D-ribosyl)-4-imidazolecarboxamide + L-Glutamine <=> D-erythro-1-(Imidazol-4-yl)glycerol 3-phosphate + 1-(5'-Phosphoribosyl)-5-amino-4-imidazolecarboxamide + L-Glutamate (R04558, EC 4.3.2.10). Catalysed by imidazole glycerol-phosphate synthase subunit HisF: wbuZ (M802_3261), hisF (M802_5311); imidazole glycerol-phosphate synthase subunit HisH: hisH (M802_5314).
6. D-erythro-1-(Imidazol-4-yl)glycerol 3-phosphate <=> 3-(Imidazol-4-yl)-2-oxopropyl phosphate. D-erythro-1-(Imidazol-4-yl)glycerol 3-phosphate <=> 3-(Imidazol-4-yl)-2-oxopropyl phosphate + H2O (R03457, EC 4.2.1.19). Catalysed by imidazoleglycerol-phosphate dehydratase: M802_5315.
7. 3-(Imidazol-4-yl)-2-oxopropyl phosphate <=> L-Histidinol phosphate. L-Histidinol phosphate + 2-Oxoglutarate <=> 3-(Imidazol-4-yl)-2-oxopropyl phosphate + L-Glutamate (R03243, EC 2.6.1.9). Catalysed by histidinol-phosphate aminotransferase: M802_2600, hisC (M802_3274), hisC (M802_4590).
8. L-Histidinol phosphate <=> L-Histidinol. L-Histidinol phosphate + H2O <=> L-Histidinol + Orthophosphate (R03013, EC 3.1.3.15). Catalysed by histidinol-phosphatase: M802_1179, M802_343.
9. L-Histidinol <=> L-Histidinal. L-Histidinol + NAD+ <=> L-Histidinal + NADH + H+ (R03012, EC 1.1.1.23). Catalysed by histidinol dehydrogenase: hisD (M802_4591).
10. L-Histidinal <=> L-Histidine. L-Histidinal + H2O + NAD+ <=> L-Histidine + NADH + H+ (R01163, EC 1.1.1.23). Catalysed by histidinol dehydrogenase: hisD.

[Heme biosynthesis, plants and bacteria, glutamate => heme (module M00121, complete in this genome)]
1. L-Glutamate <=> L-Glutamyl-tRNA(Glu). tRNA(Glu) + L-Glutamate + ATP <=> L-Glutamyl-tRNA(Glu) + Diphosphate + AMP (R05578, EC 6.1.1.17). Catalysed by glutamyl-tRNA synthetase: gltX (M802_3245).
2. L-Glutamyl-tRNA(Glu) <=> (S)-4-Amino-5-oxopentanoate. L-Glutamyl-tRNA(Glu) + NADPH + H+ <=> (S)-4-Amino-5-oxopentanoate + tRNA(Glu) + NADP+ (R04109, EC 1.2.1.70). Catalysed by glutamyl-tRNA reductase: hemA (M802_4819).
3. (S)-4-Amino-5-oxopentanoate <=> 5-Aminolevulinate. 5-Aminolevulinate <=> (S)-4-Amino-5-oxopentanoate (R02272, EC 5.4.3.8). Catalysed by glutamate-1-semialdehyde 2,1-aminomutase: hemL (M802_4105), M802_4216, M802_5708.
4. 5-Aminolevulinate <=> Porphobilinogen. 2 5-Aminolevulinate <=> Porphobilinogen + 2 H2O (R00036, EC 4.2.1.24). Catalysed by porphobilinogen synthase: hemB (M802_5420).
5. Porphobilinogen <=> Hydroxymethylbilane. 4 Porphobilinogen + H2O <=> Hydroxymethylbilane + 4 Ammonia (R00084, EC 2.5.1.61). Catalysed by hydroxymethylbilane synthase: hemC (M802_5438).
6. Hydroxymethylbilane <=> Uroporphyrinogen III. Hydroxymethylbilane <=> Uroporphyrinogen III + H2O (R03165, EC 4.2.1.75). Catalysed by uroporphyrinogen-III synthase: M802_5437.
7. Uroporphyrinogen III <=> Coproporphyrinogen III. Uroporphyrinogen III <=> Coproporphyrinogen III + 4 CO2 (R03197, EC 4.1.1.37). Catalysed by uroporphyrinogen decarboxylase: hemE (M802_5205).
8. Coproporphyrinogen III <=> Protoporphyrinogen IX. Coproporphyrinogen III + Oxygen <=> Protoporphyrinogen IX + 2 CO2 + 2 H2O (R03220, EC 1.3.3.3). Catalysed by coproporphyrinogen III oxidase: hemF (M802_24). Alternatively: Coproporphyrinogen III + 2 S-Adenosyl-L-methionine <=> Protoporphyrinogen IX + 2 CO2 + 2 L-Methionine + 2 5'-Deoxyadenosine (R06895, EC 1.3.98.3). Catalysed by oxygen-independent coproporphyrinogen III oxidase: hemN (M802_1585).
9. Protoporphyrinogen IX => Protoporphyrin. Protoporphyrinogen IX + 3 Acceptor <=> Protoporphyrin + 3 Reduced acceptor (R12605, EC 1.3.99.-). Catalysed by protoporphyrinogen IX oxidase: M802_673.
10. Protoporphyrin <=> Heme. Protoporphyrin + Fe2+ <=> Heme + 2 H+ (R00310, EC 4.98.1.1). Catalysed by protoporphyrin/coproporphyrin ferrochelatase: hemH (M802_4808).

[Riboflavin biosynthesis, plants and bacteria, GTP => riboflavin/FMN/FAD (module M00125, complete in this genome)]
1. GTP <=> 2,5-Diamino-6-(5-phospho-D-ribosylamino)pyrimidin-4(3H)-one. GTP + 4 H2O <=> Formate + 2,5-Diamino-6-(5-phospho-D-ribosylamino)pyrimidin-4(3H)-one + 2 Orthophosphate (R00425, EC 3.5.4.25). Catalysed by GTP cyclohydrolase II: ribA (M802_4174); 3,4-dihydroxy 2-butanone 4-phosphate synthase / GTP cyclohydrolase II: ribB (M802_4181).
2. 2,5-Diamino-6-(5-phospho-D-ribosylamino)pyrimidin-4(3H)-one <=> 5-Amino-6-(5'-phosphoribosylamino)uracil. 2,5-Diamino-6-(5-phospho-D-ribosylamino)pyrimidin-4(3H)-one + H2O <=> 5-Amino-6-(5'-phosphoribosylamino)uracil + Ammonia (R03459, EC 3.5.4.26). Catalysed by diaminohydroxyphosphoribosylaminopyrimidine deaminase / 5-amino-6-(5-phosphoribosylamino)uracil reductase: ribD (M802_4183).
3. 5-Amino-6-(5'-phosphoribosylamino)uracil <=> 5-Amino-6-(5'-phospho-D-ribitylamino)uracil. 5-Amino-6-(5'-phospho-D-ribitylamino)uracil + NADP+ <=> 5-Amino-6-(5'-phosphoribosylamino)uracil + NADPH + H+ (R03458, EC 1.1.1.193). Catalysed by diaminohydroxyphosphoribosylaminopyrimidine deaminase / 5-amino-6-(5-phosphoribosylamino)uracil reductase: ribD.
4. 5-Amino-6-(5'-phospho-D-ribitylamino)uracil <=> 5-Amino-6-(1-D-ribitylamino)uracil. 5-Amino-6-(5'-phospho-D-ribitylamino)uracil + H2O <=> 5-Amino-6-(1-D-ribitylamino)uracil + Orthophosphate (R07280, EC 3.1.3.104). Catalysed by FMN hydrolase / 5-amino-6-(5-phospho-D-ribitylamino)uracil phosphatase: M802_5459.
5. New starting compound: D-Ribulose 5-phosphate <=> L-3,4-Dihydroxybutan-2-one 4-phosphate. D-Ribulose 5-phosphate <=> L-3,4-Dihydroxybutan-2-one 4-phosphate + Formate (R07281, EC 4.1.99.12). Catalysed by 3,4-dihydroxy 2-butanone 4-phosphate synthase / GTP cyclohydrolase II: ribB.
6. 5-Amino-6-(1-D-ribitylamino)uracil + L-3,4-Dihydroxybutan-2-one 4-phosphate <=> 6,7-Dimethyl-8-(D-ribityl)lumazine. 5-Amino-6-(1-D-ribitylamino)uracil + L-3,4-Dihydroxybutan-2-one 4-phosphate <=> 6,7-Dimethyl-8-(D-ribityl)lumazine + 2 H2O + Orthophosphate (R04457, EC 2.5.1.78). Catalysed by 6,7-dimethyl-8-ribityllumazine synthase: ribH (M802_4180).
7. 6,7-Dimethyl-8-(D-ribityl)lumazine <=> Riboflavin. 2 6,7-Dimethyl-8-(D-ribityl)lumazine <=> Riboflavin + 5-Amino-6-(1-D-ribitylamino)uracil (R00066, EC 2.5.1.9). Catalysed by riboflavin synthase: ribE (M802_4182).
8. Riboflavin <=> FMN. ATP + Riboflavin <=> ADP + FMN (R00549, EC 2.7.1.26). Catalysed by riboflavin kinase / FMN adenylyltransferase: ribF (M802_4709).
9. FMN <=> FAD. ATP + FMN <=> Diphosphate + FAD (R00161, EC 2.7.7.2). Catalysed by riboflavin kinase / FMN adenylyltransferase: ribF.

[Ubiquinone biosynthesis, prokaryotes, chorismate (+ polyprenyl-PP) => ubiquinol (module M00117, complete in this genome)]
1. Chorismate <=> 4-Hydroxybenzoate. 4-Hydroxybenzoate + Pyruvate <=> Chorismate (R01302, EC 4.1.3.40). Catalysed by chorismate lyase: M802_5535.
2. 4-Hydroxybenzoate + all-trans-Polyprenyl diphosphate <=> 4-Hydroxy-3-polyprenylbenzoate. all-trans-Polyprenyl diphosphate + 4-Hydroxybenzoate <=> 4-Hydroxy-3-polyprenylbenzoate + Diphosphate (R05000, EC 2.5.1.39). Catalysed by 4-hydroxybenzoate polyprenyltransferase: ubiA (M802_5536).
3. 4-Hydroxy-3-polyprenylbenzoate <=> 2-Polyprenylphenol. 2-Polyprenylphenol + CO2 <=> 4-Hydroxy-3-polyprenylbenzoate (R04985, EC 4.1.1.98). Catalysed by 4-hydroxy-3-polyprenylbenzoate decarboxylase: ubiD (M802_5414); flavin prenyltransferase: M802_4146.
4. 2-Polyprenylphenol <=> 2-Polyprenyl-6-hydroxyphenol. 2-Polyprenylphenol + NADPH + H+ + Oxygen <=> 2-Polyprenyl-6-hydroxyphenol + NADP+ + H2O (R08768, EC 1.14.13.240). Catalysed by 2-polyprenylphenol 6-hydroxylase: M802_5397.
5. 2-Polyprenyl-6-hydroxyphenol <=> 2-Polyprenyl-6-methoxyphenol. 2-Polyprenyl-6-hydroxyphenol + S-Adenosyl-L-methionine <=> 2-Polyprenyl-6-methoxyphenol + S-Adenosyl-L-homocysteine (R08769, EC 2.1.1.222). Catalysed by 2-polyprenyl-6-hydroxyphenyl methylase / 3-demethylubiquinone-9 3-methyltransferase: ubiG (M802_3280).
6. 2-Polyprenyl-6-methoxyphenol <=> 2-Methoxy-6-all-trans-polyprenyl-1,4-benzoquinol. 2-Polyprenyl-6-methoxyphenol + Oxygen <=> 2-Methoxy-6-all-trans-polyprenyl-1,4-benzoquinol + H2O (R12658, EC 1.14.13.-). Catalysed by 2-octaprenyl-6-methoxyphenol hydroxylase: ubiH (M802_5399).
7. 2-Methoxy-6-all-trans-polyprenyl-1,4-benzoquinol <=> 5-Methoxy-2-methyl-3-(all-trans-polyprenyl)benzene-1,4-diol. S-Adenosyl-L-methionine + 2-Methoxy-6-all-trans-polyprenyl-1,4-benzoquinol <=> S-Adenosyl-L-homocysteine + 5-Methoxy-2-methyl-3-(all-trans-polyprenyl)benzene-1,4-diol (R09737, EC 2.1.1.201). Catalysed by demethylmenaquinone methyltransferase / 2-methoxy-6-polyprenyl-1,4-benzoquinol methylase: M802_5234.
8. 5-Methoxy-2-methyl-3-(all-trans-polyprenyl)benzene-1,4-diol <=> 3-Demethylubiquinol. 5-Methoxy-2-methyl-3-(all-trans-polyprenyl)benzene-1,4-diol + Reduced acceptor + Oxygen <=> 3-Demethylubiquinol + Acceptor + H2O (R12067, EC 1.14.99.60). Catalysed by 3-demethoxyubiquinol 3-hydroxylase: coq7 (M802_667).
9. 3-Demethylubiquinol <=> Ubiquinol. S-Adenosyl-L-methionine + 3-Demethylubiquinol <=> S-Adenosyl-L-homocysteine + Ubiquinol (R12657, EC 2.1.1.64). Catalysed by 2-polyprenyl-6-hydroxyphenyl methylase / 3-demethylubiquinone-9 3-methyltransferase: ubiG.

[Siroheme biosynthesis, glutamyl-tRNA => siroheme (module M00846, complete in this genome)]
1. L-Glutamyl-tRNA(Glu) <=> (S)-4-Amino-5-oxopentanoate. Reaction R04109 (hemA), as in step 2 of module M00121.
2. (S)-4-Amino-5-oxopentanoate <=> 5-Aminolevulinate. Reaction R02272 (hemL, M802_4216, M802_5708), as in step 3 of module M00121.
3. 5-Aminolevulinate <=> Porphobilinogen. Reaction R00036 (hemB), as in step 4 of module M00121.
4. Porphobilinogen <=> Hydroxymethylbilane. Reaction R00084 (hemC), as in step 5 of module M00121.
5. Hydroxymethylbilane <=> Uroporphyrinogen III. Reaction R03165 (M802_5437), as in step 6 of module M00121.
6. Uroporphyrinogen III <=> Precorrin 2. 2 S-Adenosyl-L-methionine + Uroporphyrinogen III <=> 2 S-Adenosyl-L-homocysteine + Precorrin 2 (R03194, EC 2.1.1.107). Catalysed by uroporphyrin-III C-methyltransferase / precorrin-2 dehydrogenase / sirohydrochlorin ferrochelatase: cobA (M802_2688); uroporphyrin-III C-methyltransferase: cobA (M802_1823), cobA (M802_521); uroporphyrin-III C-methyltransferase: M802_5436.
7. Precorrin 2 <=> Sirohydrochlorin. Precorrin 2 + NAD+ <=> Sirohydrochlorin + NADH + H+ (R03947, EC 1.3.1.76). Catalysed by uroporphyrin-III C-methyltransferase / precorrin-2 dehydrogenase / sirohydrochlorin ferrochelatase: cobA.
8. Sirohydrochlorin <=> Siroheme. Siroheme + 2 H+ <=> Fe2+ + Sirohydrochlorin (R02864, EC 4.99.1.4). Catalysed by uroporphyrin-III C-methyltransferase / precorrin-2 dehydrogenase / sirohydrochlorin ferrochelatase: cobA.

[Pyocyanine biosynthesis, chorismate => pyocyanine (module M00835, complete in this genome)]
1. Chorismate <=> 2-Amino-2-deoxyisochorismate. 2-Amino-2-deoxyisochorismate + L-Glutamate <=> Chorismate + L-Glutamine (R08956, EC 2.6.1.86). Catalysed by 2-amino-4-deoxychorismate synthase: M802_1961, M802_4344.
2. 2-Amino-2-deoxyisochorismate <=> (5S,6S)-6-Amino-5-hydroxycyclohexa-1,3-diene-1-carboxylate. 2-Amino-2-deoxyisochorismate + H2O <=> (5S,6S)-6-Amino-5-hydroxycyclohexa-1,3-diene-1-carboxylate + Pyruvate (R11463, EC 3.3.2.15). Catalysed by trans-2,3-dihydro-3-hydroxyanthranilic acid synthase: M802_1960, M802_4343.
3. (5S,6S)-6-Amino-5-hydroxycyclohexa-1,3-diene-1-carboxylate <=> (1R,6S)-6-Amino-5-oxocyclohex-2-ene-1-carboxylate (R09707, EC 5.3.3.17). Catalysed by trans-2,3-dihydro-3-hydroxyanthranilate isomerase: phzF (M802_1962), phzF (M802_4345), M802_4877.
4. (1R,6S)-6-Amino-5-oxocyclohex-2-ene-1-carboxylate <=> (1R,5aS,6R)-4a-Hydroxy-1,4,4a,5,5a,6,9,10a-octahydrophenazine-1,6-dicarboxylate. 2 (1R,6S)-6-Amino-5-oxocyclohex-2-ene-1-carboxylate <=> (1R,5aS,6R)-4a-Hydroxy-1,4,4a,5,5a,6,9,10a-octahydrophenazine-1,6-dicarboxylate + H2O (R11568). Catalysed by phenazine biosynthesis protein: phzB2 (M802_1957), phzB2 (M802_1958), phzB2 (M802_4340), phzB2 (M802_4341).
5. (1R,5aS,6R)-4a-Hydroxy-1,4,4a,5,5a,6,9,10a-octahydrophenazine-1,6-dicarboxylate <=> (1R,6R)-1,4,5,5a,6,9-Hexahydrophenazine-1,6-dicarboxylate. (1R,5aS,6R)-4a-Hydroxy-1,4,4a,5,5a,6,9,10a-octahydrophenazine-1,6-dicarboxylate <=> (1R,6R)-1,4,5,5a,6,9-Hexahydrophenazine-1,6-dicarboxylate + H2O (R11569). Catalysed by phenazine biosynthesis protein: phzB2.
6. (1R,6R)-1,4,5,5a,6,9-Hexahydrophenazine-1,6-dicarboxylate => (1R,10aS)-1,4,10,10a-Tetrahydrophenazine-1-carboxylate. (1R,6R)-1,4,5,5a,6,9-Hexahydrophenazine-1,6-dicarboxylate + Oxygen <=> (1R,10aS)-1,4,10,10a-Tetrahydrophenazine-1-carboxylate + Hydrogen peroxide + CO2 (R11570). Non-enzymatic.
7. (1R,10aS)-1,4,10,10a-Tetrahydrophenazine-1-carboxylate <=> (10aS)-10,10a-Dihydrophenazine-1-carboxylate. (1R,10aS)-1,4,10,10a-Tetrahydrophenazine-1-carboxylate + Oxygen <=> (10aS)-10,10a-Dihydrophenazine-1-carboxylate + Hydrogen peroxide (R11491, EC 1.10.3.16). Catalysed by dihydrophenazinedicarboxylate synthase: pdxH (M802_1963), pdxH (M802_4346).
8. (10aS)-10,10a-Dihydrophenazine-1-carboxylate <=> 5,10-Dihydrophenazine-1-carboxylate (R11576). Non-enzymatic.
9. 5,10-Dihydrophenazine-1-carboxylate => Phenazine-1-carboxylate. 5,10-Dihydrophenazine-1-carboxylate + Oxygen <=> Phenazine-1-carboxylate + Hydrogen peroxide (R11577). Non-enzymatic.
10. Phenazine-1-carboxylate <=> 5-Methylphenazine-1-carboxylate. S-Adenosyl-L-methionine + Phenazine-1-carboxylate + H+ <=> S-Adenosyl-L-homocysteine + 5-Methylphenazine-1-carboxylate (R11533, EC 2.1.1.327). Catalysed by phenazine-1-carboxylate N-methyltransferase: M802_4339.
11. 5-Methylphenazine-1-carboxylate <=> Pyocyanine. 5-Methylphenazine-1-carboxylate + NADH + Oxygen <=> Pyocyanine + NAD+ + CO2 + H2O (R11346, EC 1.14.13.218). Catalysed by 5-methylphenazine-1-carboxylate 1-monooxygenase: M802_4347.

[Ubiquinone biosynthesis, O2-independent, prokaryotes, chorismate (+ polyprenyl-PP) => ubiquinol (module M00989, complete in this genome)]
1. Chorismate <=> 4-Hydroxybenzoate. Reaction R01302 (M802_5535), as in step 1 of module M00117.
2. 4-Hydroxybenzoate + all-trans-Polyprenyl diphosphate <=> 4-Hydroxy-3-polyprenylbenzoate. Reaction R05000 (ubiA), as in step 2 of module M00117.
3. 4-Hydroxy-3-polyprenylbenzoate <=> 2-Polyprenylphenol. Reaction R04985 (ubiD, M802_4146), as in step 3 of module M00117.
4. 2-Polyprenylphenol <=> 2-Polyprenyl-6-hydroxyphenol. 2-Polyprenylphenol + Prephenate + Acceptor <=> 2-Polyprenyl-6-hydroxyphenol + Phenylpyruvate + CO2 + Reduced acceptor (R13439, EC 1.97.1.15). Catalysed by 2-(all-trans-polyprenyl)phenol 6-hydroxylase (prephenate) UbiU: M802_4040; 2-(all-trans-polyprenyl)phenol 6-hydroxylase (prephenate) UbiV: M802_4039.
5. 2-Polyprenyl-6-hydroxyphenol <=> 2-Polyprenyl-6-methoxyphenol. Reaction R08769 (ubiG), as in step 5 of module M00117.
6. 2-Polyprenyl-6-methoxyphenol <=> 2-Methoxy-6-all-trans-polyprenyl-1,4-benzoquinol. 2-Polyprenyl-6-methoxyphenol + Prephenate + Acceptor <=> 2-Methoxy-6-all-trans-polyprenyl-1,4-benzoquinol + Phenylpyruvate + CO2 + Reduced acceptor (R13440, EC 1.97.1.15). Catalysed by 2-(all-trans-polyprenyl)phenol 6-hydroxylase (prephenate) UbiU: M802_4040; 2-(all-trans-polyprenyl)phenol 6-hydroxylase (prephenate) UbiV: M802_4039.
7. 2-Methoxy-6-all-trans-polyprenyl-1,4-benzoquinol <=> 5-Methoxy-2-methyl-3-(all-trans-polyprenyl)benzene-1,4-diol. Reaction R09737 (M802_5234), as in step 7 of module M00117.
8. 5-Methoxy-2-methyl-3-(all-trans-polyprenyl)benzene-1,4-diol <=> 3-Demethylubiquinol. 5-Methoxy-2-methyl-3-(all-trans-polyprenyl)benzene-1,4-diol + Prephenate + Acceptor <=> 3-Demethylubiquinol + Phenylpyruvate + CO2 + Reduced acceptor (R13441, EC 1.97.1.15). Catalysed by 2-(all-trans-polyprenyl)phenol 6-hydroxylase (prephenate) UbiU: M802_4040; 2-(all-trans-polyprenyl)phenol 6-hydroxylase (prephenate) UbiV: M802_4039.
9. 3-Demethylubiquinol <=> Ubiquinol. Reaction R12657 (ubiG), as in step 9 of module M00117.

[PQS (Pseudomonas quinolone signal) biosynthesis, anthranilate (+ octanoyl-CoA) => HHQ => PQS (module M01065, complete in this genome)]
1. Anthranilate <=> Anthraniloyl-CoA. ATP + Anthranilate + CoA <=> AMP + Diphosphate + Anthraniloyl-CoA (R00982, EC 6.2.1.32). Catalysed by anthranilate-CoA ligase: M802_1026.
2. Anthraniloyl-CoA <=> S-Anthraniloyl-L-cysteinyl-protein. Anthraniloyl-CoA + L-Cysteinyl-protein <=> S-Anthraniloyl-L-cysteinyl-protein + CoA (R11586, EC 2.3.1.262). Catalysed by anthraniloyl-CoA anthraniloyltransferase: pqsD (M802_1029).
3. S-Anthraniloyl-L-cysteinyl-protein <=> (2-Aminobenzoyl)acetyl-CoA. S-Anthraniloyl-L-cysteinyl-protein + Malonyl-CoA <=> (2-Aminobenzoyl)acetyl-CoA + CO2 + S-Anthraniloyl-L-cysteinyl-protein (R11587, EC 2.3.1.262). Catalysed by anthraniloyl-CoA anthraniloyltransferase: pqsD.
4. (2-Aminobenzoyl)acetyl-CoA <=> (2-Aminobenzoyl)acetate. (2-Aminobenzoyl)acetyl-CoA + H2O <=> (2-Aminobenzoyl)acetate + CoA (R11542, EC 3.1.2.32). Catalysed by 2-aminobenzoylacetyl-CoA thioesterase: M802_1030.
5. New starting compound: Octanoyl-CoA <=> S-Octanoyl-L-cysteinyl-protein. Octanoyl-CoA + L-Cysteinyl-protein <=> S-Octanoyl-L-cysteinyl-protein + CoA (R10590, EC 2.3.1.230). Catalysed by 2-heptyl-4(1H)-quinolone synthase subunit PqsB: M802_1027; 2-heptyl-4(1H)-quinolone synthase subunit PqsC: M802_1028.
6. S-Octanoyl-L-cysteinyl-protein + (2-Aminobenzoyl)acetate <=> 1-(2-Aminophenyl)decane-1,3-dione. S-Octanoyl-L-cysteinyl-protein + (2-Aminobenzoyl)acetate <=> 1-(2-Aminophenyl)decane-1,3-dione + CO2 + L-Cysteinyl-protein (R11589, EC 2.3.1.230). Catalysed by 2-heptyl-4(1H)-quinolone synthase subunit PqsB: M802_1027; 2-heptyl-4(1H)-quinolone synthase subunit PqsC: M802_1028.
7. 1-(2-Aminophenyl)decane-1,3-dione <=> 2-Heptyl-4(1H)-quinolone. 1-(2-Aminophenyl)decane-1,3-dione <=> 2-Heptyl-4(1H)-quinolone + H2O (R11590, EC 2.3.1.230). Catalysed by 2-heptyl-4(1H)-quinolone synthase subunit PqsB: M802_1027; 2-heptyl-4(1H)-quinolone synthase subunit PqsC: M802_1028.
8. 2-Heptyl-4(1H)-quinolone <=> 2-Heptyl-3-hydroxy-quinolone. 2-Heptyl-4(1H)-quinolone + NADH + H+ + Oxygen <=> 2-Heptyl-3-hydroxy-quinolone + NAD+ + H2O (R10467, EC 1.14.13.182). Catalysed by 2-heptyl-3-hydroxy-4(1H)-quinolone synthase: M802_2663.

[Shikimate pathway, phosphoenolpyruvate + erythrose-4P => chorismate (module M00022, complete in this genome)]
1. Phosphoenolpyruvate + D-Erythrose 4-phosphate <=> 2-Dehydro-3-deoxy-D-arabino-heptonate 7-phosphate. Phosphoenolpyruvate + D-Erythrose 4-phosphate + H2O <=> 2-Dehydro-3-deoxy-D-arabino-heptonate 7-phosphate + Orthophosphate (R01826, EC 2.5.1.54). Catalysed by 3-deoxy-7-phosphoheptulonate synthase: M802_1795, M802_1959, M802_2942, M802_3044, M802_4342.
2. 2-Dehydro-3-deoxy-D-arabino-heptonate 7-phosphate <=> 3-Dehydroquinate. 2-Dehydro-3-deoxy-D-arabino-heptonate 7-phosphate <=> 3-Dehydroquinate + Orthophosphate (R03083, EC 4.2.3.4). Catalysed by 3-dehydroquinate synthase: aroB (M802_5209).
3. 3-Dehydroquinate <=> 3-Dehydroshikimate. 3-Dehydroquinate <=> 3-Dehydroshikimate + H2O (R03084, EC 4.2.1.10). Catalysed by 3-dehydroquinate dehydratase II: aroQ (M802_250), aroQ (M802_5014).
4. 3-Dehydroshikimate <=> Shikimate. Shikimate + NADP+ <=> 3-Dehydroshikimate + NADPH + H+ (R02413, EC 1.1.1.25). Catalysed by shikimate dehydrogenase: aroE (M802_25).
5. Shikimate <=> Shikimate 3-phosphate. ATP + Shikimate <=> ADP + Shikimate 3-phosphate (R02412, EC 2.7.1.71). Catalysed by shikimate kinase: M802_5210.
6. Shikimate 3-phosphate <=> 5-O-(1-Carboxyvinyl)-3-phosphoshikimate. Phosphoenolpyruvate + Shikimate 3-phosphate <=> Orthophosphate + 5-O-(1-Carboxyvinyl)-3-phosphoshikimate (R03460, EC 2.5.1.19). Catalysed by cyclohexadieny/prephenate dehydrogenase / 3-phosphoshikimate 1-carboxyvinyltransferase: aroA (M802_3273).
7. 5-O-(1-Carboxyvinyl)-3-phosphoshikimate <=> Chorismate. 5-O-(1-Carboxyvinyl)-3-phosphoshikimate <=> Chorismate + Orthophosphate (R01714, EC 4.2.3.5). Catalysed by chorismate synthase: aroC (M802_1724).

[Tryptophan biosynthesis, chorismate => tryptophan (module M00023, complete in this genome)]
1. Chorismate <=> Anthranilate. Chorismate + Ammonia <=> Anthranilate + Pyruvate + H2O (R00985, EC 4.1.3.27). Catalysed by anthranilate synthase component I: trpE (M802_1031), trpE (M802_622); anthranilate synthase component II: M802_1033, trpG (M802_661). Alternatively: Chorismate + L-Glutamine <=> Anthranilate + Pyruvate + L-Glutamate (R00986, EC 4.1.3.27). Catalysed by anthranilate synthase component I: trpE; anthranilate synthase component II: M802_1033, trpG.
2. Anthranilate <=> N-(5-Phospho-D-ribosyl)anthranilate. N-(5-Phospho-D-ribosyl)anthranilate + Diphosphate <=> Anthranilate + 5-Phospho-alpha-D-ribose 1-diphosphate (R01073, EC 2.4.2.18). Catalysed by anthranilate phosphoribosyltransferase: trpD (M802_662).
3. N-(5-Phospho-D-ribosyl)anthranilate <=> 1-(2-Carboxyphenylamino)-1-deoxy-D-ribulose 5-phosphate (R03509, EC 5.3.1.24). Catalysed by phosphoribosylanthranilate isomerase: M802_3220.
4. 1-(2-Carboxyphenylamino)-1-deoxy-D-ribulose 5-phosphate <=> Indoleglycerol phosphate. 1-(2-Carboxyphenylamino)-1-deoxy-D-ribulose 5-phosphate <=> Indoleglycerol phosphate + CO2 + H2O (R03508, EC 4.1.1.48). Catalysed by indole-3-glycerol phosphate synthase: M802_663.
5. Indoleglycerol phosphate <=> L-Tryptophan. L-Serine + Indoleglycerol phosphate <=> L-Tryptophan + D-Glyceraldehyde 3-phosphate + H2O (R02722, EC 4.2.1.20). Catalysed by tryptophan synthase alpha chain: trpA (M802_36); tryptophan synthase beta chain: trpB (M802_37).

[Threonine biosynthesis, aspartate => homoserine => threonine (module M00018, complete in this genome)]
1. L-Aspartate <=> 4-Phospho-L-aspartate. ATP + L-Aspartate <=> ADP + 4-Phospho-L-aspartate (R00480, EC 2.7.2.4). Catalysed by aspartate kinase: M802_928.
2. 4-Phospho-L-aspartate <=> L-Aspartate 4-semialdehyde. L-Aspartate 4-semialdehyde + Orthophosphate + NADP+ <=> 4-Phospho-L-aspartate + NADPH + H+ (R02291, EC 1.2.1.11). Catalysed by aspartate-semialdehyde dehydrogenase: asd (M802_3224).
3. L-Aspartate 4-semialdehyde <=> L-Homoserine. L-Homoserine + NAD+ <=> L-Aspartate 4-semialdehyde + NADH + H+ (R01773, EC 1.1.1.3). Catalysed by homoserine dehydrogenase: M802_3857. Alternatively: L-Homoserine + NADP+ <=> L-Aspartate 4-semialdehyde + NADPH + H+ (R01775, EC 1.1.1.3). Catalysed by homoserine dehydrogenase: M802_3857.
4. L-Homoserine <=> O-Phospho-L-homoserine. ATP + L-Homoserine <=> ADP + O-Phospho-L-homoserine (R01771, EC 2.7.1.39). Catalysed by phosphoserine / homoserine phosphotransferase: thrH (M802_1802); homoserine kinase type II: thrB (M802_5680).
5. O-Phospho-L-homoserine <=> L-Threonine. O-Phospho-L-homoserine + H2O <=> L-Threonine + Orthophosphate (R01466, EC 4.2.3.1). Catalysed by threonine synthase: thrC (M802_3856).

[Pantothenate biosynthesis, valine/L-aspartate => pantothenate (module M00119, complete in this genome)]
1. L-Valine <=> 3-Methyl-2-oxobutanoic acid. Reaction R01214 (ilvE), as in step 5 of module M00019.
2. 3-Methyl-2-oxobutanoic acid <=> 2-Dehydropantoate. 5,10-Methylenetetrahydrofolate + 3-Methyl-2-oxobutanoic acid + H2O <=> Tetrahydrofolate + 2-Dehydropantoate (R01226, EC 2.1.2.11). Catalysed by 3-methyl-2-oxobutanoate hydroxymethyltransferase: panB (M802_1640), panB (M802_4891).
3. 2-Dehydropantoate <=> (R)-Pantoate. (R)-Pantoate + NADP+ <=> 2-Dehydropantoate + NADPH + H+ (R02472, EC 1.1.1.169). Catalysed by 2-dehydropantoate 2-reductase: M802_1797, M802_4540.
4. New starting compound: L-Aspartate <=> beta-Alanine. L-Aspartate <=> beta-Alanine + CO2 (R00489, EC 4.1.1.11). Catalysed by aspartate 1-decarboxylase: panD (M802_4893).
5. (R)-Pantoate + beta-Alanine <=> Pantothenate. ATP + (R)-Pantoate + beta-Alanine <=> AMP + Diphosphate + Pantothenate (R02473, EC 6.3.2.1). Catalysed by pantoate--beta-alanine ligase: panC (M802_4892).

[Leucine biosynthesis, 2-oxoisovalerate => 2-oxoisocaproate (module M00432, complete in this genome)]
1. 3-Methyl-2-oxobutanoic acid + Acetyl-CoA <=> alpha-Isopropylmalate. alpha-Isopropylmalate + CoA <=> Acetyl-CoA + 3-Methyl-2-oxobutanoic acid + H2O (R01213, EC 2.3.3.13). Catalysed by 2-isopropylmalate synthase: leuA (M802_3915).
2. alpha-Isopropylmalate <=> (2R,3S)-3-Isopropylmalate. alpha-Isopropylmalate <=> 2-Isopropylmaleate + H2O (R03968, EC 4.2.1.33). Catalysed by 3-isopropylmalate/(R)-2-methylmalate dehydratase large subunit: leuC (M802_3228); 3-isopropylmalate/(R)-2-methylmalate dehydratase small subunit: leuD (M802_3227). Then: (2R,3S)-3-Isopropylmalate <=> 2-Isopropylmaleate + H2O (R04001, EC 4.2.1.33). Catalysed by 3-isopropylmalate/(R)-2-methylmalate dehydratase large subunit: leuC; 3-isopropylmalate/(R)-2-methylmalate dehydratase small subunit: leuD.
3. (2R,3S)-3-Isopropylmalate => 4-Methyl-2-oxopentanoate. (2R,3S)-3-Isopropylmalate + NAD+ <=> (2S)-2-Isopropyl-3-oxosuccinate + NADH + H+ (R04426, EC 1.1.1.85). Catalysed by 3-isopropylmalate dehydrogenase: leuB (M802_3225). Then: 4-Methyl-2-oxopentanoate + CO2 <=> (2S)-2-Isopropyl-3-oxosuccinate (R01652). Non-enzymatic.

[dTDP-L-Rha biosynthesis, Glc-1P => dTDP-L-Rha (module M00793, complete in this genome)]
1. D-Glucose 1-phosphate <=> dTDP-glucose. dTTP + D-Glucose 1-phosphate <=> Diphosphate + dTDP-glucose (R02328, EC 2.7.7.24). Catalysed by glucose-1-phosphate thymidylyltransferase: rfbA (M802_5338).
2. dTDP-glucose <=> dTDP-4-oxo-6-deoxy-D-glucose. dTDP-glucose <=> dTDP-4-oxo-6-deoxy-D-glucose + H2O (R06513, EC 4.2.1.46). Catalysed by dTDP-glucose 4,6-dehydratase: rfbB (M802_5336).
3. dTDP-4-oxo-6-deoxy-D-glucose <=> dTDP-4-dehydro-beta-L-rhamnose (R06514, EC 5.1.3.13). Catalysed by dTDP-4-dehydrorhamnose 3,5-epimerase: rfbC (M802_5339).
4. dTDP-4-dehydro-beta-L-rhamnose <=> dTDP-L-rhamnose. dTDP-L-rhamnose + NADP+ <=> dTDP-4-dehydro-beta-L-rhamnose + NADPH + H+ (R02777, EC 1.1.1.133). Catalysed by dTDP-4-dehydrorhamnose reductase: M802_4197, rfbD (M802_5337).

[Phenylalanine biosynthesis, chorismate => phenylpyruvate => phenylalanine (module M00024, complete in this genome)]
1. Chorismate <=> Prephenate (R01715, EC 5.4.99.5). Catalysed by chorismate mutase: M802_5361; chorismate mutase / prephenate dehydratase: pheA (M802_3275).
2. Prephenate <=> Phenylpyruvate. Prephenate <=> Phenylpyruvate + H2O + CO2 (R01373, EC 4.2.1.51, 4.2.1.91). Catalysed by cyclohexadienyl dehydratase: pheC (M802_3597); chorismate mutase / prephenate dehydratase: pheA.
3. Phenylpyruvate <=> L-Phenylalanine. L-Phenylalanine + 2-Oxoglutarate <=> Phenylpyruvate + L-Glutamate (R00694, EC 2.6.1.1, 2.6.1.57, 2.6.1.9). Catalysed by aspartate aminotransferase: M802_894; histidinol-phosphate aminotransferase: M802_2600, hisC; aromatic-amino-acid transaminase: M802_3250.

[Tyrosine biosynthesis, chorismate => arogenate => tyrosine (module M00040, complete in this genome)]
1. Chorismate <=> Prephenate. Reaction R01715 (M802_5361, pheA), as in step 1 of module M00024.
2. Prephenate <=> L-Arogenate. Oxaloacetate + L-Arogenate <=> L-Aspartate + Prephenate (R01731, EC 2.6.1.57). Catalysed by aromatic-amino-acid transaminase: M802_3250.
3. L-Arogenate <=> L-Tyrosine. L-Arogenate + NAD+ <=> L-Tyrosine + CO2 + NADH + H+ (R00732, EC 1.3.1.43). Catalysed by cyclohexadieny/prephenate dehydrogenase / 3-phosphoshikimate 1-carboxyvinyltransferase: aroA.

[Cysteine biosynthesis, serine => cysteine (module M00021, complete in this genome)]
1. L-Serine <=> O-Acetyl-L-serine. L-Serine + Acetyl-CoA <=> O-Acetyl-L-serine + CoA (R00586, EC 2.3.1.30). Catalysed by serine O-acetyltransferase: M802_2167, cysE (M802_3939).
2. O-Acetyl-L-serine + Hydrogen sulfide <=> L-Cysteine. O-Acetyl-L-serine + Hydrogen sulfide <=> L-Cysteine + Acetate (R00897, EC 2.5.1.47). Catalysed by cysteine synthase: M802_1095, M802_2166, cysK (M802_2788).
